Skeletal Muscle ['T3(81459)'] (ACabbia/tissueModels-distance): NAD Metabolism
Organism: an organism or community that the file does not name
11 reactions and 10 genes.
The model file names no subsystems; reactions are grouped by the subsystem or pathway that their identifiers have in BiGG, VMH, KEGG or MetaCyc, so a group may be only a fragment of its pathway.

1. NAD nucleosidase,extracellular (NADNe), EC 3.2.2.5, 3.2.2.6, 3.5.1.-
   H2O + NAD(1-) -> ADP-D-ribose(2-) + H+ + nicotinamide  (extracellular space)
   Genes: HGNC:1667

2. NADP nucleosidase,extracellular (NADPNe), EC 3.2.2.6
   H2O + NADP(3-) -> ADP-D-ribose 2'-phosphate(4-) + H+ + nicotinamide  (extracellular space)
   Genes: HGNC:1667

3. purine-nucleoside phosphorylase (PNP), EC 2.4.2, 2.4.2.1
   phosphate + N-ribosylnicotinamide <-> H+ + nicotinamide + alpha-D-ribose 1-phosphate(2-)  (cytoplasm)
   Genes: HGNC:7892

4. NMN synthetase (NMNS), EC 2.4.2.12
   H+ + nicotinamide + 5-O-phosphonato-alpha-D-ribofuranosyl diphosphate(5-) -> NMN(-) + diphosphate(3-)  (cytoplasm)
   Genes: HGNC:30092

5. Nicotinamide-D-ribonucleotide amidohydrolase Nicotinate and nicotinamide metabolism EC:3.5.1.42 (r0527)
   H2O + NMN(-) <-> ammonium + nicotinate D-ribonucleotide(2-)  (cytoplasm)

6. Nicotinate D-ribonucleotide phosphohydrolase (NT5C), EC 3.1.3.-, 3.1.3.5
   H2O + nicotinate D-ribonucleotide(2-) -> D-ribosylnicotinate + phosphate  (cytoplasm)
   Genes: HGNC:17144 or HGNC:17818 or HGNC:17820 or HGNC:8021 or HGNC:8022

7. Nicotinate D-ribonucleotide synthase (ATP) (NICRNS), EC 2.7.1.173
   ATP(4-) + D-ribosylnicotinate -> ADP(3-) + H+ + nicotinate D-ribonucleotide(2-)  (cytoplasm)

8. Deamino-NAD+ nucleotidohydrolase Nicotinate and nicotinamide metabolism EC:3.6.1.9 (r0584)
   deamido-NAD(+) + H2O <-> AMP(2-) + 2 H+ + nicotinate D-ribonucleotide(2-)  (cytoplasm)

9. Nicotinamide N-methyltransferase (NNMT), EC 2.1.1.1
   S-adenosyl-L-methionine + nicotinamide -> 1-methylnicotinamide + S-adenosyl-L-homocysteine  (cytoplasm)
   Genes: HGNC:7861

10. nucleotide phosphatase (NP1), EC 2.4.2.1
   H+ + nicotinic acid + alpha-D-ribose 1-phosphate(2-) -> D-ribosylnicotinate + phosphate  (cytoplasm)
   Genes: HGNC:7892

11. NAD(P) transhydrogenase (THD1m), EC 1.6.1.2, 1.6.1.5
   H+ [cytoplasm] + NADH(2-) [mitochondrion] + NADP(3-) [mitochondrion] -> H+ [mitochondrion] + NAD(1-) [mitochondrion] + NADPH(4-) [mitochondrion]
   Genes: HGNC:7863